Aromatic Compounds Degradation, B Ketoadipate pathway in Pseudomonas syringae
Subsystem of testNP (npalominos/unidad-de-investigacion-1), a genome-scale metabolic model of Pseudomonas syringae. It holds 16 reactions and 10 genes.
The model file names no subsystems; reactions are grouped by the subsystem or pathway that their identifiers have in BiGG, VMH, KEGG or MetaCyc, so a group may be only a fragment of its pathway.

reaction | equation | compartment | EC | gene rule | PMID
3OADPCOAT: 3 oxoadipate CoA transferase | 3 Oxoadipyl CoA + Succinate => 3_Oxoadipate + Succinyl_CoA | cytosol | 2.8.3.6 | PSPTO_4308 and PSPTO_4309 | -
OXOAEL: 3 oxoadipate enol lactone hydrolase | 3_Oxoadipate + H => 5 Oxo 4 5 dihydrofuran 2 acetate + H2O | cytosol | 3.1.1.24 | PSPTO_3138 or PSPTO_2674 or PSPTO_0162 | -
4CMLCL_kt: 4 carboxymuconolactone decarboxylase | 5 Oxo 4 5 dihydrofuran 2 acetate + CO2 => 4_Carboxymuconolactone + H | cytosol | 4.1.1.44 | PSPTO_4255 | -
MUCCY_kt: 3 carboxy cis cis muconate cycloisomerase | 4_Carboxymuconolactone => cis cis Butadiene 1 2 4 tricarboxylate + H | cytosol | 5.5.1.2 | PSPTO_2341 | -
PCADYOX: protocatechuate 3 4 dioxygenase | cis cis Butadiene 1 2 4 tricarboxylate + H => 3 4 Dihydroxybenzoate + O2 | cytosol | 1.13.11.3 | - | -
DHSKDH: dehydroshikimate dehydratase | 3 4 Dihydroxybenzoate + H2O => 3_Dehydroshikimate | cytosol | 4.2.1.118 | - | -
VNTDM: vanillateoxygen oxidoreductase demethylating | 3 4 Dihydroxybenzoate + Formaldehyde + H2O + Nicotinamide adenine dinucleotide => H + Nicotinamide adenine dinucleotide reduced + O2 + Vanillate | cytosol | 1.14.13.82 | - | -
VNDH: VanillinNAD oxidoreductase | H + Nicotinamide adenine dinucleotide reduced + Vanillate => H2O + Nicotinamide adenine dinucleotide + Vanillin | cytosol | 1.2.1.67 | PSPTO_2943 | -
FCOAHA: enoyl coa hydratasealdolase | Acetyl_CoA + Vanillin => Feruloyl_CoA + H2O | cytosol | 4.1.2.41 | - | -
FERULCOAS: feruloyl coenzyme A synthetase AMP forming | AMP + Feruloyl_CoA + Diphosphate => ATP + Coenzyme_A + Ferulate | cytosol | 6.2.1.12, 6.2.1.34 | PSPTO_2941 | -
COALDDH: coniferyl aldehyde dehydrogenase | Ferulate + H + Nicotinamide adenine dinucleotide reduced => Coniferyl_aldehyde + H2O + Nicotinamide adenine dinucleotide | cytosol | 1.2.1.68 | PSPTO_0418 | -
COALCDH: coniferyl-alcohol dehydrogenase | Coniferyl_aldehyde + H + Nicotinamide adenine dinucleotide reduced => Coniferol + Nicotinamide adenine dinucleotide | cytosol | - | - | -
CACOAHA: Enoyl CoA hydratasealdolase | 3 4 dihydroxybenzaldehyde + Acetyl_CoA => Caffeoyl_CoA + H2O | cytosol | - | - | -
CAFFCOA: feruloyl coenzyme A synthetase AMP forming | AMP + Caffeoyl_CoA + Diphosphate => 3 4 Dihydroxy trans cinnamate + ATP + Coenzyme_A | cytosol | 6.2.1.12 | PSPTO_2941 | -
COCOAHA: Enoyl CoA hydratasealdolase | 4_Hydroxybenzaldehyde + Acetyl_CoA => 4 Coumaroyl CoA + H2O | cytosol | - | - | -
4CMCOAS: feruloyl coenzyme A synthetase AMP forming | 4 Coumaroyl CoA + AMP + Diphosphate => trans 4 Hydroxycinnamate + ATP + Coenzyme_A | cytosol | 6.2.1.12 | - | -

Genes: PSPTO_4308, PSPTO_4309, PSPTO_4255, PSPTO_2941, PSPTO_0418, PSPTO_2341, PSPTO_3138, PSPTO_2674, PSPTO_0162, PSPTO_2943